A KEGG organism pathway
Organism: Leptospira weilii (Prokaryotes > Bacteria > Spirochaetota > Leptospira) (part 1 of 5)
Projected from a reference pathway through KEGG orthologs, so not all of it need apply to this organism.

Reaction sequence 1:
Step 1: 5-Phospho-alpha-D-ribose 1-diphosphate + L-Glutamine <=> 5-Phosphoribosylamine. 5-Phosphoribosylamine + Diphosphate + L-Glutamate <=> L-Glutamine + 5-Phospho-alpha-D-ribose 1-diphosphate + H2O (R01072, EC 2.4.2.14). Catalysed by amidophosphoribosyltransferase: FHG68_01545.
Step 2: 5-Phosphoribosylamine <=> 5'-Phosphoribosylglycinamide. ATP + 5-Phosphoribosylamine + Glycine <=> ADP + Orthophosphate + 5'-Phosphoribosylglycinamide (R04144, EC 6.3.4.13). Catalysed by phosphoribosylamine---glycine ligase: FHG68_15835.
Step 3: 5'-Phosphoribosylglycinamide <=> 5'-Phosphoribosyl-N-formylglycinamide. 10-Formyltetrahydrofolate + 5'-Phosphoribosylglycinamide <=> Tetrahydrofolate + 5'-Phosphoribosyl-N-formylglycinamide (R04325, EC 2.1.2.2). Catalysed by phosphoribosylglycinamide formyltransferase 1: FHG68_10305. Alternatively: Formate + ATP + 5'-Phosphoribosylglycinamide <=> ADP + Orthophosphate + 5'-Phosphoribosyl-N-formylglycinamide (R06974, EC 6.3.1.21). Catalysed by phosphoribosylglycinamide formyltransferase 2: purT (FHG68_19080).
Step 4: 5'-Phosphoribosyl-N-formylglycinamide <=> 2-(Formamido)-N1-(5'-phosphoribosyl)acetamidine. ATP + 5'-Phosphoribosyl-N-formylglycinamide + L-Glutamine + H2O <=> ADP + Orthophosphate + 2-(Formamido)-N1-(5'-phosphoribosyl)acetamidine + L-Glutamate (R04463, EC 6.3.5.3). Catalysed by phosphoribosylformylglycinamidine synthase subunit PurS: purS (FHG68_03890); phosphoribosylformylglycinamidine synthase subunit PurQ / glutaminase: purQ (FHG68_03895); phosphoribosylformylglycinamidine synthase subunit PurL: purL (FHG68_14510).
Step 5: 2-(Formamido)-N1-(5'-phosphoribosyl)acetamidine <=> Aminoimidazole ribotide. ATP + 2-(Formamido)-N1-(5'-phosphoribosyl)acetamidine <=> ADP + Orthophosphate + Aminoimidazole ribotide (R04208, EC 6.3.3.1). Catalysed by phosphoribosylformylglycinamidine cyclo-ligase: FHG68_14615.
Step 6: Aminoimidazole ribotide <=> 5-Carboxyamino-1-(5-phospho-D-ribosyl)imidazole. ATP + Aminoimidazole ribotide + HCO3- <=> ADP + Orthophosphate + 5-Carboxyamino-1-(5-phospho-D-ribosyl)imidazole (R07404, EC 6.3.4.18). Catalysed by 5-(carboxyamino)imidazole ribonucleotide synthase: FHG68_13305.
Step 7: 5-Carboxyamino-1-(5-phospho-D-ribosyl)imidazole <=> 1-(5-Phospho-D-ribosyl)-5-amino-4-imidazolecarboxylate (R07405, EC 5.4.99.18). Catalysed by 5-(carboxyamino)imidazole ribonucleotide mutase: purE (FHG68_13300).
Step 8: 1-(5-Phospho-D-ribosyl)-5-amino-4-imidazolecarboxylate <=> 1-(5'-Phosphoribosyl)-5-amino-4-(N-succinocarboxamide)-imidazole. ATP + 1-(5-Phospho-D-ribosyl)-5-amino-4-imidazolecarboxylate + L-Aspartate <=> ADP + Orthophosphate + 1-(5'-Phosphoribosyl)-5-amino-4-(N-succinocarboxamide)-imidazole (R04591, EC 6.3.2.6). Catalysed by phosphoribosylaminoimidazole-succinocarboxamide synthase: FHG68_03885.
Step 9: 1-(5'-Phosphoribosyl)-5-amino-4-(N-succinocarboxamide)-imidazole <=> 1-(5'-Phosphoribosyl)-5-amino-4-imidazolecarboxamide. 1-(5'-Phosphoribosyl)-5-amino-4-(N-succinocarboxamide)-imidazole <=> Fumarate + 1-(5'-Phosphoribosyl)-5-amino-4-imidazolecarboxamide (R04559, EC 4.3.2.2). Catalysed by adenylosuccinate lyase: FHG68_05250.
Step 10: 1-(5'-Phosphoribosyl)-5-amino-4-imidazolecarboxamide <=> 1-(5'-Phosphoribosyl)-5-formamido-4-imidazolecarboxamide. 10-Formyltetrahydrofolate + 1-(5'-Phosphoribosyl)-5-amino-4-imidazolecarboxamide <=> Tetrahydrofolate + 1-(5'-Phosphoribosyl)-5-formamido-4-imidazolecarboxamide (R04560, EC 2.1.2.3). Catalysed by phosphoribosylaminoimidazolecarboxamide formyltransferase / IMP cyclohydrolase: purH (FHG68_10310).
Step 11: 1-(5'-Phosphoribosyl)-5-formamido-4-imidazolecarboxamide <=> IMP. IMP + H2O <=> 1-(5'-Phosphoribosyl)-5-formamido-4-imidazolecarboxamide (R01127, EC 3.5.4.10). Catalysed by phosphoribosylaminoimidazolecarboxamide formyltransferase / IMP cyclohydrolase: purH.

Reaction sequence 2:
Step 1: Acetyl-CoA + Oxaloacetate <=> Citrate. Citrate + CoA <=> Acetyl-CoA + H2O + Oxaloacetate (R00351, EC 2.3.3.1). Catalysed by citrate synthase: FHG68_02260, FHG68_04230.
Step 2: Citrate <=> Isocitrate. Citrate <=> cis-Aconitate + H2O (R01325, EC 4.2.1.3). Catalysed by aconitate hydratase: FHG68_20685. Then: Isocitrate <=> cis-Aconitate + H2O (R01900, EC 4.2.1.3). Catalysed by aconitate hydratase: FHG68_20685. Alternatively: Citrate <=> Isocitrate (R01324, EC 4.2.1.3). Catalysed by aconitate hydratase: FHG68_20685.
Step 3: Isocitrate <=> 2-Oxoglutarate. Isocitrate + NADP+ <=> Oxalosuccinate + NADPH + H+ (R01899, EC 1.1.1.42). Catalysed by isocitrate dehydrogenase: FHG68_01635, FHG68_18355. Then: Oxalosuccinate <=> 2-Oxoglutarate + CO2 (R00268, EC 1.1.1.42). Catalysed by isocitrate dehydrogenase: FHG68_01635, FHG68_18355. Alternatively: Isocitrate + NADP+ <=> 2-Oxoglutarate + CO2 + NADPH + H+ (R00267, EC 1.1.1.42). Catalysed by isocitrate dehydrogenase: FHG68_01635, FHG68_18355.
Step 4: 2-Oxoglutarate + Enzyme N6-(lipoyl)lysine => [Dihydrolipoyllysine-residue succinyltransferase] S-succinyldihydrolipoyllysine. 2-Oxoglutarate + Thiamin diphosphate <=> 3-Carboxy-1-hydroxypropyl-ThPP + CO2 (R00621, EC 1.2.4.2). Catalysed by 2-oxoglutarate dehydrogenase E1 component: FHG68_13570. Then: 3-Carboxy-1-hydroxypropyl-ThPP + Enzyme N6-(lipoyl)lysine <=> [Dihydrolipoyllysine-residue succinyltransferase] S-succinyldihydrolipoyllysine + Thiamin diphosphate (R03316, EC 1.2.4.2). Catalysed by 2-oxoglutarate dehydrogenase E1 component: FHG68_13570. Alternatively: 2-Oxoglutarate + Enzyme N6-(lipoyl)lysine <=> [Dihydrolipoyllysine-residue succinyltransferase] S-succinyldihydrolipoyllysine + CO2 (R01700, EC 1.2.4.2). Catalysed by 2-oxoglutarate dehydrogenase E1 component: FHG68_13570.
Step 5: [Dihydrolipoyllysine-residue succinyltransferase] S-succinyldihydrolipoyllysine => Succinyl-CoA + Enzyme N6-(dihydrolipoyl)lysine. Succinyl-CoA + Enzyme N6-(dihydrolipoyl)lysine <=> CoA + [Dihydrolipoyllysine-residue succinyltransferase] S-succinyldihydrolipoyllysine (R02570, EC 2.3.1.61). Catalysed by 2-oxoglutarate dehydrogenase E2 component (dihydrolipoamide succinyltransferase): odhB (FHG68_13580).
Step 6: Enzyme N6-(dihydrolipoyl)lysine <=> Enzyme N6-(lipoyl)lysine. Enzyme N6-(dihydrolipoyl)lysine + NAD+ <=> Enzyme N6-(lipoyl)lysine + NADH + H+ (R07618, EC 1.8.1.4). Catalysed by dihydrolipoyl dehydrogenase: lpdA (FHG68_05945), lpdA (FHG68_13575).
Step 7: Succinyl-CoA <=> Succinate. ATP + Succinate + CoA <=> ADP + Orthophosphate + Succinyl-CoA (R00405, EC 6.2.1.5). Catalysed by succinyl-CoA synthetase alpha subunit: sucD (FHG68_14525); succinyl-CoA synthetase beta subunit: sucC (FHG68_14520).
Step 8: Succinate <=> Fumarate. Quinone + Succinate <=> Hydroquinone + Fumarate (R02164, EC 1.3.5.1). Catalysed by succinate dehydrogenase flavoprotein subunit: FHG68_11300; succinate dehydrogenase iron-sulfur subunit: FHG68_11305; succinate dehydrogenase cytochrome b subunit: FHG68_11295.
Step 9: Fumarate <=> (S)-Malate. (S)-Malate <=> Fumarate + H2O (R01082, EC 4.2.1.2). Catalysed by fumarate hydratase, class II: fumC (FHG68_00795).
Step 10: (S)-Malate <=> Oxaloacetate. (S)-Malate + NAD+ <=> Oxaloacetate + NADH + H+ (R00342, EC 1.1.1.37). Catalysed by malate dehydrogenase: FHG68_09460.

Reaction sequence 3:
Step 1: Pyruvate <=> (S)-2-Acetolactate. (S)-2-Acetolactate + CO2 <=> 2 Pyruvate (R00226, EC 2.2.1.6). Catalysed by acetolactate synthase I/II/III large subunit: ilvB (FHG68_13005); acetolactate synthase I/III small subunit: ilvN (FHG68_13000).
Step 2: (S)-2-Acetolactate <=> 3-Hydroxy-3-methyl-2-oxobutanoic acid (R05071, EC 1.1.1.86). Catalysed by ketol-acid reductoisomerase: ilvC (FHG68_18920).
Step 3: 3-Hydroxy-3-methyl-2-oxobutanoic acid => (R)-2,3-Dihydroxy-3-methylbutanoate. (R)-2,3-Dihydroxy-3-methylbutanoate + NADP+ <=> 3-Hydroxy-3-methyl-2-oxobutanoic acid + NADPH + H+ (R04440, EC 1.1.1.86). Catalysed by ketol-acid reductoisomerase: ilvC.
* Alternative to steps 2-3: (S)-2-Acetolactate => (R)-2,3-Dihydroxy-3-methylbutanoate. (R)-2,3-Dihydroxy-3-methylbutanoate + NADP+ <=> (S)-2-Acetolactate + NADPH + H+ (R04439, EC 1.1.1.86). Catalysed by ketol-acid reductoisomerase: ilvC.
Step 4: (R)-2,3-Dihydroxy-3-methylbutanoate <=> 3-Methyl-2-oxobutanoic acid. (R)-2,3-Dihydroxy-3-methylbutanoate <=> 3-Methyl-2-oxobutanoic acid + H2O (R04441, EC 4.2.1.9). Catalysed by dihydroxy-acid dehydratase: ilvD (FHG68_05815).
Step 5: 3-Methyl-2-oxobutanoic acid <=> L-Valine. L-Valine + 2-Oxoglutarate <=> 3-Methyl-2-oxobutanoic acid + L-Glutamate (R01214, EC 2.6.1.42). Catalysed by branched-chain amino acid aminotransferase: FHG68_19445.
Step 6: New starting compound: 2-Oxobutanoate <=> (S)-2-Aceto-2-hydroxybutanoate. Pyruvate + 2-Oxobutanoate <=> (S)-2-Aceto-2-hydroxybutanoate + CO2 (R08648, EC 2.2.1.6). Catalysed by acetolactate synthase I/II/III large subunit: ilvB; acetolactate synthase I/III small subunit: ilvN.
Step 7: (S)-2-Aceto-2-hydroxybutanoate <=> (R)-3-Hydroxy-3-methyl-2-oxopentanoate (R05069, EC 1.1.1.86). Catalysed by ketol-acid reductoisomerase: ilvC.
Step 8: (R)-3-Hydroxy-3-methyl-2-oxopentanoate => (R)-2,3-Dihydroxy-3-methylpentanoate. (R)-2,3-Dihydroxy-3-methylpentanoate + NADP+ <=> (R)-3-Hydroxy-3-methyl-2-oxopentanoate + NADPH + H+ (R05068, EC 1.1.1.86). Catalysed by ketol-acid reductoisomerase: ilvC.
Step 9: (R)-2,3-Dihydroxy-3-methylpentanoate <=> (S)-3-Methyl-2-oxopentanoic acid. (R)-2,3-Dihydroxy-3-methylpentanoate <=> (S)-3-Methyl-2-oxopentanoic acid + H2O (R05070, EC 4.2.1.9). Catalysed by dihydroxy-acid dehydratase: ilvD.
Step 10: (S)-3-Methyl-2-oxopentanoic acid <=> L-Isoleucine. L-Isoleucine + 2-Oxoglutarate <=> (S)-3-Methyl-2-oxopentanoic acid + L-Glutamate (R02199, EC 2.6.1.42). Catalysed by branched-chain amino acid aminotransferase: FHG68_19445.

Reaction sequence 4:
Step 1: L-Aspartate <=> 4-Phospho-L-aspartate. ATP + L-Aspartate <=> ADP + 4-Phospho-L-aspartate (R00480, EC 2.7.2.4). Catalysed by aspartate kinase: FHG68_15785.
Step 2: 4-Phospho-L-aspartate <=> L-Aspartate 4-semialdehyde. L-Aspartate 4-semialdehyde + Orthophosphate + NADP+ <=> 4-Phospho-L-aspartate + NADPH + H+ (R02291, EC 1.2.1.11). Catalysed by aspartate-semialdehyde dehydrogenase: asd (FHG68_20765).
Step 3: L-Aspartate 4-semialdehyde <=> (2S,4S)-4-Hydroxy-2,3,4,5-tetrahydrodipicolinate. L-Aspartate 4-semialdehyde + Pyruvate <=> (2S,4S)-4-Hydroxy-2,3,4,5-tetrahydrodipicolinate + H2O (R10147, EC 4.3.3.7). Catalysed by 4-hydroxy-tetrahydrodipicolinate synthase: FHG68_05455.
Step 4: (2S,4S)-4-Hydroxy-2,3,4,5-tetrahydrodipicolinate <=> 2,3,4,5-Tetrahydrodipicolinate. 2,3,4,5-Tetrahydrodipicolinate + NAD+ + H2O <=> (2S,4S)-4-Hydroxy-2,3,4,5-tetrahydrodipicolinate + NADH + H+ (R04198, EC 1.17.1.8). Catalysed by 4-hydroxy-tetrahydrodipicolinate reductase: FHG68_05460. Alternatively: 2,3,4,5-Tetrahydrodipicolinate + NADP+ + H2O <=> (2S,4S)-4-Hydroxy-2,3,4,5-tetrahydrodipicolinate + NADPH + H+ (R04199, EC 1.17.1.8). Catalysed by 4-hydroxy-tetrahydrodipicolinate reductase: FHG68_05460.
Step 5: 2,3,4,5-Tetrahydrodipicolinate <=> LL-2,6-Diaminoheptanedioate. LL-2,6-Diaminoheptanedioate + 2-Oxoglutarate <=> 2,3,4,5-Tetrahydrodipicolinate + L-Glutamate + H2O (R07613, EC 2.6.1.83). Catalysed by LL-diaminopimelate aminotransferase: FHG68_04110.
Step 6: LL-2,6-Diaminoheptanedioate <=> meso-2,6-Diaminoheptanedioate (R02735, EC 5.1.1.7). Catalysed by diaminopimelate epimerase: FHG68_00355.
Step 7: meso-2,6-Diaminoheptanedioate <=> L-Lysine. meso-2,6-Diaminoheptanedioate <=> L-Lysine + CO2 (R00451, EC 4.1.1.20). Catalysed by diaminopimelate decarboxylase: FHG68_02830.

Reaction sequence 5:
Step 1: Oxaloacetate <=> Phosphoenolpyruvate. ATP + Oxaloacetate <=> ADP + Phosphoenolpyruvate + CO2 (R00341, EC 4.1.1.49). Catalysed by phosphoenolpyruvate carboxykinase (ATP): pckA (FHG68_18300).
Step 2: Phosphoenolpyruvate <=> 2-Phospho-D-glycerate. 2-Phospho-D-glycerate <=> Phosphoenolpyruvate + H2O (R00658, EC 4.2.1.11). Catalysed by enolase 1/2/3: FHG68_11765.
Step 3: 2-Phospho-D-glycerate <=> 3-Phospho-D-glycerate (R01518, EC 5.4.2.12). Catalysed by 2,3-bisphosphoglycerate-independent phosphoglycerate mutase: FHG68_00965.
Step 4: 3-Phospho-D-glycerate <=> 3-Phospho-D-glyceroyl phosphate. ATP + 3-Phospho-D-glycerate <=> ADP + 3-Phospho-D-glyceroyl phosphate (R01512, EC 2.7.2.3). Catalysed by phosphoglycerate kinase: FHG68_08800.
Step 5: 3-Phospho-D-glyceroyl phosphate <=> D-Glyceraldehyde 3-phosphate. D-Glyceraldehyde 3-phosphate + Orthophosphate + NAD+ <=> 3-Phospho-D-glyceroyl phosphate + NADH + H+ (R01061, EC 1.2.1.12). Catalysed by glyceraldehyde 3-phosphate dehydrogenase (phosphorylating): gap (FHG68_08805).
Step 6: D-Glyceraldehyde 3-phosphate <=> Glycerone phosphate (R01015, EC 5.3.1.1). Catalysed by triosephosphate isomerase (TIM): FHG68_08780.
Step 7: Glycerone phosphate + D-Glyceraldehyde 3-phosphate <=> D-Fructose 1,6-bisphosphate. D-Fructose 1,6-bisphosphate <=> Glycerone phosphate + D-Glyceraldehyde 3-phosphate (R01068, EC 4.1.2.13). Catalysed by fructose-bisphosphate aldolase, class I: FHG68_08110.
Step 8: D-Fructose 1,6-bisphosphate <=> D-Fructose 6-phosphate. D-Fructose 1,6-bisphosphate + H2O <=> D-Fructose 6-phosphate + Orthophosphate (R00762, EC 3.1.3.11). Catalysed by fructose-1,6-bisphosphatase I: FHG68_09780.

Reaction sequence 6:
Step 1: GTP <=> Formamidopyrimidine nucleoside triphosphate. GTP + H2O <=> Formamidopyrimidine nucleoside triphosphate (R00428, EC 3.5.4.16). Catalysed by GTP cyclohydrolase IA: folE (FHG68_19015).
Step 2: Formamidopyrimidine nucleoside triphosphate <=> 2,5-Diaminopyrimidine nucleoside triphosphate. Formamidopyrimidine nucleoside triphosphate + H2O <=> 2,5-Diaminopyrimidine nucleoside triphosphate + Formate (R05046, EC 3.5.4.16). Catalysed by GTP cyclohydrolase IA: folE.
Step 3: 2,5-Diaminopyrimidine nucleoside triphosphate <=> 2,5-Diamino-6-(5'-triphosphoryl-3',4'-trihydroxy-2'-oxopentyl)-amino-4-oxopyrimidine (R05048, EC 3.5.4.16). Catalysed by GTP cyclohydrolase IA: folE.
Step 4: 2,5-Diamino-6-(5'-triphosphoryl-3',4'-trihydroxy-2'-oxopentyl)-amino-4-oxopyrimidine <=> 7,8-Dihydroneopterin 3'-triphosphate. 7,8-Dihydroneopterin 3'-triphosphate + H2O <=> 2,5-Diamino-6-(5'-triphosphoryl-3',4'-trihydroxy-2'-oxopentyl)-amino-4-oxopyrimidine (R04639, EC 3.5.4.16). Catalysed by GTP cyclohydrolase IA: folE.
Step 5: 7,8-Dihydroneopterin 3'-triphosphate <=> 6-Carboxy-5,6,7,8-tetrahydropterin. 7,8-Dihydroneopterin 3'-triphosphate + H2O <=> 6-Carboxy-5,6,7,8-tetrahydropterin + Acetaldehyde + Triphosphate (R09959, EC 4.1.2.50). Catalysed by 6-pyruvoyltetrahydropterin/6-carboxytetrahydropterin synthase: FHG68_07875, queD (FHG68_17865).
Step 6: 6-Carboxy-5,6,7,8-tetrahydropterin <=> 7-Carboxy-7-carbaguanine. 6-Carboxy-5,6,7,8-tetrahydropterin <=> 7-Carboxy-7-carbaguanine + Ammonia (R10002, EC 4.3.99.3). Catalysed by 7-carboxy-7-deazaguanine synthase: FHG68_02480.
Step 7: 7-Carboxy-7-carbaguanine <=> 7-Cyano-7-carbaguanine. 2 ATP + Ammonia + 7-Carboxy-7-carbaguanine <=> 2 AMP + 2 Diphosphate + 7-Cyano-7-carbaguanine (R09978, EC 6.3.4.20). Catalysed by 7-cyano-7-deazaguanine synthase: queC (FHG68_17875).
Step 8: 7-Cyano-7-carbaguanine <=> 7-Aminomethyl-7-carbaguanine. 7-Aminomethyl-7-carbaguanine + 2 NADP+ <=> 7-Cyano-7-carbaguanine + 2 NADPH + 2 H+ (R07605, EC 1.7.1.13). Catalysed by 7-cyano-7-deazaguanine reductase: queF (FHG68_09175).

Reaction sequence 7:
Step 1: Chorismate <=> Anthranilate. Chorismate + Ammonia <=> Anthranilate + Pyruvate + H2O (R00985, EC 4.1.3.27). Catalysed by anthranilate synthase component I: FHG68_18685; anthranilate synthase component II: FHG68_18680. Alternatively: Chorismate + L-Glutamine <=> Anthranilate + Pyruvate + L-Glutamate (R00986, EC 4.1.3.27). Catalysed by anthranilate synthase component I: FHG68_18685; anthranilate synthase component II: FHG68_18680.
Step 2: Anthranilate <=> N-(5-Phospho-D-ribosyl)anthranilate. N-(5-Phospho-D-ribosyl)anthranilate + Diphosphate <=> Anthranilate + 5-Phospho-alpha-D-ribose 1-diphosphate (R01073, EC 2.4.2.18). Catalysed by anthranilate phosphoribosyltransferase: trpD (FHG68_13785).
Step 3: N-(5-Phospho-D-ribosyl)anthranilate <=> 1-(2-Carboxyphenylamino)-1-deoxy-D-ribulose 5-phosphate (R03509, EC 5.3.1.24). Catalysed by phosphoribosylanthranilate isomerase: FHG68_09500.
Step 4: 1-(2-Carboxyphenylamino)-1-deoxy-D-ribulose 5-phosphate <=> Indoleglycerol phosphate. 1-(2-Carboxyphenylamino)-1-deoxy-D-ribulose 5-phosphate <=> Indoleglycerol phosphate + CO2 + H2O (R03508, EC 4.1.1.48). Catalysed by indole-3-glycerol phosphate synthase: FHG68_04725.
Step 5: Indoleglycerol phosphate <=> L-Tryptophan. L-Serine + Indoleglycerol phosphate <=> L-Tryptophan + D-Glyceraldehyde 3-phosphate + H2O (R02722, EC 4.2.1.20). Catalysed by tryptophan synthase alpha chain: FHG68_05545; tryptophan synthase beta chain: trpB (FHG68_05540).

Reaction sequence 8:
Step 1: L-Aspartate <=> 4-Phospho-L-aspartate. Reaction R00480 (FHG68_15785), as in step 1 of reaction sequence 4.
Step 2: 4-Phospho-L-aspartate <=> L-Aspartate 4-semialdehyde. Reaction R02291 (asd), as in step 2 of reaction sequence 4.
Step 3: L-Aspartate 4-semialdehyde <=> L-Homoserine. L-Homoserine + NAD+ <=> L-Aspartate 4-semialdehyde + NADH + H+ (R01773, EC 1.1.1.3). Catalysed by homoserine dehydrogenase: FHG68_18640. Alternatively: L-Homoserine + NADP+ <=> L-Aspartate 4-semialdehyde + NADPH + H+ (R01775, EC 1.1.1.3). Catalysed by homoserine dehydrogenase: FHG68_18640.
Step 4: L-Homoserine <=> O-Phospho-L-homoserine. ATP + L-Homoserine <=> ADP + O-Phospho-L-homoserine (R01771, EC 2.7.1.39). Catalysed by homoserine kinase: thrB (FHG68_09440).
Step 5: O-Phospho-L-homoserine <=> L-Threonine. O-Phospho-L-homoserine + H2O <=> L-Threonine + Orthophosphate (R01466, EC 4.2.3.1). Catalysed by threonine synthase: thrC (FHG68_02220).

Reaction sequence 9:
Step 1: L-Glutamate <=> N-Acetyl-L-glutamate. Acetyl-CoA + L-Glutamate <=> CoA + N-Acetyl-L-glutamate (R00259, EC 2.3.1.1). Catalysed by glutamate N-acetyltransferase / amino-acid N-acetyltransferase: argJ (FHG68_01195).
Step 2: N-Acetyl-L-glutamate <=> N-Acetyl-L-glutamate 5-phosphate. ATP + N-Acetyl-L-glutamate <=> ADP + N-Acetyl-L-glutamate 5-phosphate (R02649, EC 2.7.2.8). Catalysed by acetylglutamate kinase: FHG68_06205, argB (FHG68_20040).
Step 3: N-Acetyl-L-glutamate 5-phosphate <=> N-Acetyl-L-glutamate 5-semialdehyde. N-Acetyl-L-glutamate 5-semialdehyde + Orthophosphate + NADP+ <=> N-Acetyl-L-glutamate 5-phosphate + NADPH + H+ (R03443, EC 1.2.1.38). Catalysed by N-acetyl-gamma-glutamyl-phosphate reductase: FHG68_09625.
Step 4: N-Acetyl-L-glutamate 5-semialdehyde <=> N-Acetylornithine. N-Acetylornithine + 2-Oxoglutarate <=> N-Acetyl-L-glutamate 5-semialdehyde + L-Glutamate (R02283, EC 2.6.1.11). Catalysed by acetylornithine/N-succinyldiaminopimelate aminotransferase: FHG68_09520.
Step 5: N-Acetylornithine <=> L-Ornithine. N-Acetylornithine + L-Glutamate <=> L-Ornithine + N-Acetyl-L-glutamate (R02282, EC 2.3.1.35). Catalysed by glutamate N-acetyltransferase / amino-acid N-acetyltransferase: argJ.

Reaction sequence 10:
Step 1: IMP <=> Xanthosine 5'-phosphate. IMP + NAD+ + H2O <=> Xanthosine 5'-phosphate + NADH + H+ (R01130, EC 1.1.1.205). Catalysed by IMP dehydrogenase: guaB (FHG68_11605).
Step 2: Xanthosine 5'-phosphate <=> GMP. ATP + Xanthosine 5'-phosphate + Ammonia <=> AMP + Diphosphate + GMP (R01230, EC 6.3.5.2). Catalysed by GMP synthase (glutamine-hydrolysing): guaA (FHG68_09180). Alternatively: ATP + Xanthosine 5'-phosphate + L-Glutamine + H2O <=> AMP + Diphosphate + GMP + L-Glutamate (R01231, EC 6.3.5.2). Catalysed by GMP synthase (glutamine-hydrolysing): guaA.
Step 3: GMP <=> GDP. ATP + GMP <=> ADP + GDP (R00332, EC 2.7.4.8). Catalysed by guanylate kinase: FHG68_12215.
Step 4: GDP <=> GTP. ATP + GDP <=> ADP + GTP (R00330, EC 2.7.4.6). Catalysed by nucleoside-diphosphate kinase: FHG68_00845.

Reaction sequence 11:
Step 1: UMP <=> UDP. ATP + UMP <=> ADP + UDP (R00158, EC 2.7.4.22). Catalysed by uridylate kinase: FHG68_05505.
Step 2: UDP <=> UTP. ATP + UDP <=> ADP + UTP (R00156, EC 2.7.4.6). Catalysed by nucleoside-diphosphate kinase: FHG68_00845.
Step 3: UTP <=> CTP. ATP + UTP + Ammonia <=> ADP + Orthophosphate + CTP (R00571, EC 6.3.4.2). Catalysed by CTP synthase: FHG68_10835. Alternatively: ATP + UTP + L-Glutamine + H2O <=> ADP + Orthophosphate + CTP + L-Glutamate (R00573, EC 6.3.4.2). Catalysed by CTP synthase: FHG68_10835.
Step 4: CTP <=> CDP. ATP + CDP <=> ADP + CTP (R00570, EC 2.7.4.6). Catalysed by nucleoside-diphosphate kinase: FHG68_00845.

Reaction sequence 12:
Step 1: L-Aspartate <=> Iminoaspartate. L-Aspartate + Oxygen <=> Iminoaspartate + Hydrogen peroxide (R00481, EC 1.4.3.16). Catalysed by L-aspartate oxidase: nadB (FHG68_08025).
Step 2: Iminoaspartate <=> Quinolinate. Quinolinate + 2 H2O + Orthophosphate <=> Iminoaspartate + Glycerone phosphate (R04292, EC 2.5.1.72). Catalysed by quinolinate synthase: nadA (FHG68_17690).
Step 3: Quinolinate <=> Nicotinate D-ribonucleotide. Nicotinate D-ribonucleotide + Diphosphate + CO2 <=> Quinolinate + 5-Phospho-alpha-D-ribose 1-diphosphate (R03348, EC 2.4.2.19). Catalysed by nicotinate-nucleotide pyrophosphorylase (carboxylating): nadC (FHG68_05230).
Step 4: Nicotinate D-ribonucleotide <=> Deamino-NAD+. ATP + Nicotinate D-ribonucleotide <=> Diphosphate + Deamino-NAD+ (R03005, EC 2.7.7.18). Catalysed by nicotinate-nucleotide adenylyltransferase: nadD (FHG68_17120).
Step 5: Deamino-NAD+ <=> NAD+. ATP + Deamino-NAD+ + L-Glutamine + H2O <=> AMP + Diphosphate + NAD+ + L-Glutamate (R00257, EC 6.3.5.1). Catalysed by NAD+ synthase (glutamine-hydrolysing): nadE (FHG68_05665).

Reaction sequence 13:
Step 1: L-Valine <=> 3-Methyl-2-oxobutanoic acid. Reaction R01214 (FHG68_19445), as in step 5 of reaction sequence 3.
Step 2: 3-Methyl-2-oxobutanoic acid <=> 2-Dehydropantoate. 5,10-Methylenetetrahydrofolate + 3-Methyl-2-oxobutanoic acid + H2O <=> Tetrahydrofolate + 2-Dehydropantoate (R01226, EC 2.1.2.11). Catalysed by 3-methyl-2-oxobutanoate hydroxymethyltransferase: panB (FHG68_17525).
Step 3: 2-Dehydropantoate <=> (R)-Pantoate. (R)-Pantoate + NADP+ <=> 2-Dehydropantoate + NADPH + H+ (R02472, EC 1.1.1.169). Catalysed by 2-dehydropantoate 2-reductase: FHG68_02580, FHG68_09685.
Step 4: New starting compound: L-Aspartate <=> beta-Alanine. L-Aspartate <=> beta-Alanine + CO2 (R00489, EC 4.1.1.11). Catalysed by aspartate 1-decarboxylase: FHG68_08880.
Step 5: (R)-Pantoate + beta-Alanine <=> Pantothenate. ATP + (R)-Pantoate + beta-Alanine <=> AMP + Diphosphate + Pantothenate (R02473, EC 6.3.2.1). Catalysed by pantoate--beta-alanine ligase: FHG68_12785.

Reaction sequence 14:
Step 1: D-Fructose 6-phosphate + D-Glyceraldehyde 3-phosphate <=> D-Erythrose 4-phosphate + D-Xylulose 5-phosphate (R01067, EC 2.2.1.1). Catalysed by transketolase: FHG68_12665, FHG68_16255.
Step 2: D-Erythrose 4-phosphate + D-Fructose 6-phosphate <=> Sedoheptulose 7-phosphate + D-Glyceraldehyde 3-phosphate. Sedoheptulose 7-phosphate + D-Glyceraldehyde 3-phosphate <=> D-Erythrose 4-phosphate + D-Fructose 6-phosphate (R08575, EC 2.2.1.2). Catalysed by transaldolase: fsa (FHG68_10325).
Step 3: Sedoheptulose 7-phosphate + D-Glyceraldehyde 3-phosphate <=> D-Ribose 5-phosphate + D-Xylulose 5-phosphate (R01641, EC 2.2.1.1). Catalysed by transketolase: FHG68_12665, FHG68_16255.
Step 4: D-Xylulose 5-phosphate <=> D-Ribulose 5-phosphate. D-Ribulose 5-phosphate <=> D-Xylulose 5-phosphate (R01529, EC 5.1.3.1). Catalysed by ribulose-phosphate 3-epimerase: rpe (FHG68_10765).
Step 5: D-Ribulose 5-phosphate <=> D-Ribose 5-phosphate. D-Ribose 5-phosphate <=> D-Ribulose 5-phosphate (R01056, EC 5.3.1.6). Catalysed by ribose 5-phosphate isomerase B: rpiB (FHG68_18105).

Reaction sequence 15:
Step 1: Pimeloyl-[acyl-carrier protein] <=> 8-Amino-7-oxononanoate. Pimeloyl-[acyl-carrier protein] + L-Alanine <=> 8-Amino-7-oxononanoate + Acyl-carrier protein + CO2 (R10124, EC 2.3.1.47). Catalysed by 8-amino-7-oxononanoate synthase: FHG68_09465.
Step 2: New starting compound: Pimeloyl-CoA <=> 8-Amino-7-oxononanoate. Pimeloyl-CoA + L-Alanine <=> 8-Amino-7-oxononanoate + CoA + CO2 (R03210, EC 2.3.1.47). Catalysed by 8-amino-7-oxononanoate synthase: FHG68_09465.
Step 3: 8-Amino-7-oxononanoate <=> 7,8-Diaminononanoate. S-Adenosyl-L-methionine + 8-Amino-7-oxononanoate <=> S-Adenosyl-4-methylthio-2-oxobutanoate + 7,8-Diaminononanoate (R03231, EC 2.6.1.62). Catalysed by adenosylmethionine---8-amino-7-oxononanoate aminotransferase: bioA (FHG68_09475).
Step 4: 7,8-Diaminononanoate <=> Dethiobiotin. ATP + 7,8-Diaminononanoate + CO2 <=> ADP + Orthophosphate + Dethiobiotin (R03182, EC 6.3.3.3). Catalysed by dethiobiotin synthetase: bioD (FHG68_09470).
Step 5: Dethiobiotin <=> Biotin. Dethiobiotin + Sulfur donor + 2 S-Adenosyl-L-methionine + 2 e- + 2 H+ <=> Biotin + 2 L-Methionine + 2 5'-Deoxyadenosine (R01078, EC 2.8.1.6). Catalysed by biotin synthase: bioB (FHG68_09480).

Reaction sequence 16:
Step 1: D-Fructose 6-phosphate <=> D-Mannose 6-phosphate. D-Mannose 6-phosphate <=> D-Fructose 6-phosphate (R00772, EC 5.3.1.8). Catalysed by mannose-6-phosphate isomerase: FHG68_03615.
Step 2: D-Mannose 6-phosphate <=> D-Mannose 1-phosphate (R01818, EC 5.4.2.8). Catalysed by phosphomannomutase: glmM (FHG68_17415).
Step 3: D-Mannose 1-phosphate <=> GDP-mannose. GTP + D-Mannose 1-phosphate <=> Diphosphate + GDP-mannose (R00885, EC 2.7.7.13). Catalysed by mannose-1-phosphate guanylyltransferase: FHG68_08065.
Step 4: GDP-mannose <=> GDP-4-dehydro-6-deoxy-D-mannose. GDP-mannose <=> GDP-4-dehydro-6-deoxy-D-mannose + H2O (R00888, EC 4.2.1.47). Catalysed by GDPmannose 4,6-dehydratase: gmd (FHG68_03255).
Step 5: GDP-4-dehydro-6-deoxy-D-mannose <=> GDP-4-amino-4,6-dideoxy-alpha-D-mannose. GDP-4-amino-4,6-dideoxy-alpha-D-mannose + 2-Oxoglutarate <=> GDP-4-dehydro-6-deoxy-D-mannose + L-Glutamate (R10460, EC 2.6.1.102). Catalysed by perosamine synthetase: FHG68_08255.

Reaction sequence 17:
Step 1: IMP <=> N6-(1,2-Dicarboxyethyl)-AMP. GTP + IMP + L-Aspartate <=> GDP + Orthophosphate + N6-(1,2-Dicarboxyethyl)-AMP (R01135, EC 6.3.4.4). Catalysed by adenylosuccinate synthase: FHG68_02425.
Step 2: N6-(1,2-Dicarboxyethyl)-AMP <=> AMP. N6-(1,2-Dicarboxyethyl)-AMP <=> Fumarate + AMP (R01083, EC 4.3.2.2). Catalysed by adenylosuccinate lyase: FHG68_05250.
Step 3: AMP <=> ADP. ATP + AMP <=> 2 ADP (R00127, EC 2.7.4.3). Catalysed by adenylate kinase: FHG68_16395.
Step 4: ADP <=> ATP. ATP + NDP <=> ADP + Nucleoside triphosphate (R00331, EC 2.7.4.6). Catalysed by nucleoside-diphosphate kinase: FHG68_00845.

Reaction sequence 18:
Step 1: Pantothenate <=> D-4'-Phosphopantothenate. ATP + Pantothenate <=> ADP + D-4'-Phosphopantothenate (R03018, EC 2.7.1.33). Catalysed by type III pantothenate kinase: FHG68_16055.
Step 2: D-4'-Phosphopantothenate <=> (R)-4'-Phosphopantothenoyl-L-cysteine. CTP + D-4'-Phosphopantothenate + L-Cysteine <=> CMP + Diphosphate + (R)-4'-Phosphopantothenoyl-L-cysteine (R04231, EC 6.3.2.5). Catalysed by phosphopantothenate---cysteine ligase (CTP): FHG68_03160.
Step 3: (R)-4'-Phosphopantothenoyl-L-cysteine <=> Pantetheine 4'-phosphate. (R)-4'-Phosphopantothenoyl-L-cysteine <=> Pantetheine 4'-phosphate + CO2 (R03269, EC 4.1.1.36). Catalysed by phosphopantothenoylcysteine decarboxylase: FHG68_03165.
Step 4: Pantetheine 4'-phosphate <=> Dephospho-CoA. ATP + Pantetheine 4'-phosphate <=> Diphosphate + Dephospho-CoA (R03035, EC 2.7.7.3). Catalysed by pantetheine-phosphate adenylyltransferase: coaD (FHG68_00840).
Step 5: Dephospho-CoA <=> CoA. ATP + Dephospho-CoA <=> ADP + CoA (R00130, EC 2.7.1.24). Catalysed by dephospho-CoA kinase: FHG68_03635.

Reaction sequence 19:
Step 1: Pyruvate <=> (R)-2-Methylmalate. Acetyl-CoA + Pyruvate + H2O <=> (R)-2-Methylmalate + CoA (R07399, EC 2.3.3.21). Catalysed by (R)-citramalate synthase: FHG68_10575.
Step 2: (R)-2-Methylmalate <=> 2-Methylmaleate. (R)-2-Methylmalate <=> 2-Methylmaleate + H2O (R03896, EC 4.2.1.35). Catalysed by 3-isopropylmalate/(R)-2-methylmalate dehydratase large subunit: leuC (FHG68_09235); 3-isopropylmalate/(R)-2-methylmalate dehydratase small subunit: leuD (FHG68_09240).
Step 3: 2-Methylmaleate <=> D-erythro-3-Methylmalate. 2-Methylmaleate + H2O <=> D-erythro-3-Methylmalate (R03898, EC 4.2.1.35). Catalysed by 3-isopropylmalate/(R)-2-methylmalate dehydratase large subunit: leuC; 3-isopropylmalate/(R)-2-methylmalate dehydratase small subunit: leuD.
Step 4: D-erythro-3-Methylmalate <=> 2-Oxobutanoate. 2-Oxobutanoate + CO2 + NADH + H+ <=> D-erythro-3-Methylmalate + NAD+ (R00994, EC 1.1.1.85). Catalysed by 3-isopropylmalate dehydrogenase: leuB (FHG68_09515).

Reaction sequence 20:
Step 1: Glycine + Lipoylprotein <=> [Protein]-S8-aminomethyldihydrolipoyllysine + CO2 (R03425, EC 1.4.4.2). Catalysed by glycine cleavage system P protein (glycine dehydrogenase): gcvP (FHG68_17970).
Step 2: [Protein]-S8-aminomethyldihydrolipoyllysine + Tetrahydrofolate <=> Dihydrolipoylprotein + 5,10-Methylenetetrahydrofolate + Ammonia (R04125, EC 2.1.2.10). Catalysed by glycine cleavage system T protein (aminomethyltransferase): gcvT (FHG68_17960).
Step 3: Dihydrolipoylprotein <=> Lipoylprotein. Dihydrolipoylprotein + NAD+ <=> Lipoylprotein + NADH + H+ (R03815, EC 1.8.1.4). Catalysed by dihydrolipoyl dehydrogenase: lpdA.
Step 4: From the substrate of step 2: Glycine + Tetrahydrofolate <=> Ammonia + 5,10-Methylenetetrahydrofolate. Glycine + Tetrahydrofolate + NAD+ <=> 5,10-Methylenetetrahydrofolate + Ammonia + CO2 + NADH + H+ (R01221, EC 1.4.1.27). Catalysed by glycine cleavage system P protein (glycine dehydrogenase): gcvP; dihydrolipoyl dehydrogenase: lpdA; glycine cleavage system T protein (aminomethyltransferase): gcvT; glycine cleavage system H protein: gcvH (FHG68_17965).

Reaction sequence 21:
Step 1: 3-Methyl-2-oxobutanoic acid + Acetyl-CoA <=> alpha-Isopropylmalate. alpha-Isopropylmalate + CoA <=> Acetyl-CoA + 3-Methyl-2-oxobutanoic acid + H2O (R01213, EC 2.3.3.13). Catalysed by 2-isopropylmalate synthase: FHG68_09735, FHG68_14775.
Step 2: alpha-Isopropylmalate => (2R,3S)-3-Isopropylmalate. alpha-Isopropylmalate <=> 2-Isopropylmaleate + H2O (R03968, EC 4.2.1.33). Catalysed by 3-isopropylmalate/(R)-2-methylmalate dehydratase large subunit: leuC; 3-isopropylmalate/(R)-2-methylmalate dehydratase small subunit: leuD. Then: (2R,3S)-3-Isopropylmalate <=> 2-Isopropylmaleate + H2O (R04001, EC 4.2.1.33). Catalysed by 3-isopropylmalate/(R)-2-methylmalate dehydratase large subunit: leuC; 3-isopropylmalate/(R)-2-methylmalate dehydratase small subunit: leuD.
Step 3: (2R,3S)-3-Isopropylmalate <=> 4-Methyl-2-oxopentanoate. (2R,3S)-3-Isopropylmalate + NAD+ <=> (2S)-2-Isopropyl-3-oxosuccinate + NADH + H+ (R04426, EC 1.1.1.85). Catalysed by 3-isopropylmalate dehydrogenase: leuB. Then: 4-Methyl-2-oxopentanoate + CO2 <=> (2S)-2-Isopropyl-3-oxosuccinate (R01652). Non-enzymatic.

Reaction sequence 22:
Step 1: D-Glucose 1-phosphate <=> dTDP-glucose. dTTP + D-Glucose 1-phosphate <=> Diphosphate + dTDP-glucose (R02328, EC 2.7.7.24). Catalysed by glucose-1-phosphate thymidylyltransferase: rfbA (FHG68_08625), FHG68_17405.
Step 2: dTDP-glucose <=> dTDP-4-oxo-6-deoxy-D-glucose. dTDP-glucose <=> dTDP-4-oxo-6-deoxy-D-glucose + H2O (R06513, EC 4.2.1.46). Catalysed by dTDP-glucose 4,6-dehydratase: rfbB (FHG68_08620).
Step 3: dTDP-4-oxo-6-deoxy-D-glucose <=> dTDP-4-dehydro-beta-L-rhamnose (R06514, EC 5.1.3.13). Catalysed by dTDP-4-dehydrorhamnose 3,5-epimerase: rfbC (FHG68_08610).
Step 4: dTDP-4-dehydro-beta-L-rhamnose <=> dTDP-L-rhamnose. dTDP-L-rhamnose + NADP+ <=> dTDP-4-dehydro-beta-L-rhamnose + NADPH + H+ (R02777, EC 1.1.1.133). Catalysed by dTDP-4-dehydrorhamnose reductase: rfbD (FHG68_08615).

Reaction sequence 23:
Step 1: Octanoyl-[acp] <=> [Lipoyl-carrier protein E2]-N6-octanoyl-L-lysine. Octanoyl-[acp] + Lipoyl-carrier protein E2 <=> [Lipoyl-carrier protein E2]-N6-octanoyl-L-lysine + Acyl-carrier protein (R12427, EC 2.3.1.181). Catalysed by lipoyl(octanoyl) transferase: lipB (FHG68_08890).

This pathway is Metabolic pathways - Leptospira weilii.
KEGG pathway lwl01100
Class: Pathway map
